Folate biosynthesis in Bifidobacterium ruminantium
Subsystem of 78346.15 (emmamglass/ProbioticsAndWomensHealth), a genome-scale metabolic model of Bifidobacterium ruminantium. It holds 11 reactions and 8 genes.
The model file names no subsystems; reactions are grouped by the subsystem or pathway that their identifiers have in BiGG, VMH, KEGG or MetaCyc, so a group may be only a fragment of its pathway.
Identifiers like bad:BAD_0412 are KEGG genes, often of other species, which seem to stand in for this genome's matching genes.

1. Dihydroneopterin Aldolase (rxn30368_c), EC 4.1.2.25
   Dihydroneopterin <-> Glycolaldehyde + 6-hydroxymethyl dihydropterin  (cytosol)
   Genes: bad:BAD_0412

2. 2-amino-4-hydroxy-6-hydroxymethyldihydropteridine diphosphokinase (rxn30396_c), EC 2.7.6.3
   6-hydroxymethyl dihydropterin + ATP <-> 2-Amino-4-hydroxy-6-hydroxymethyl-7-8-dihydropteridinediphosphate + AMP + 2 H+  (cytosol)
   Genes: bad:BAD_0412

3. (2-amino-4-hydroxy-7,8-dihydropteridin-6-yl)methyl-diphosphate:4-aminobenzoate 2-amino-4-hydroxydihydropteridine-6-methenyltransferase (rxn30380_c), EC 2.5.1.15
   ABEE + 2-Amino-4-hydroxy-6-hydroxymethyl-7-8-dihydropteridinediphosphate -> PPi + Dihydropteroate  (cytosol)
   Genes: badl:BADO_0416

4. 7,8-dihydrofolate synthetase (rxn19488_c), EC 6.3.2.12, 6.3.2.17
   Dihydropteroate + ATP + L-Glutamate -> Dihydrofolate + ADP + Phosphate + H+  (cytosol)
   Genes: badl:BADO_1139

5. 2-Amino-4-hydroxy-6-hydroxymethyl-7,8-dihydropteridine:4- (rxn30369_c), EC 2.5.1.15
   ABEE + 6-hydroxymethyl dihydropterin <-> H2O + Dihydropteroate  (cytosol)
   Genes: badl:BADO_0416

6. Aminodeoxychorismate Synthase (rxn20499_c), EC 2.6.1.85
   L-Glutamine + Chorismate <-> ADC + L-Glutamate  (cytosol)
   Genes: rha:RHA1_ro06665 or bad:BAD_0037

7. Gtp 8,9-Hydrolase (rxn00302_c), EC 3.5.4.16
   H2O + GTP -> Formamidopyrimidine nucleoside triphosphate + H+  (cytosol)
   Genes: badl:BADO_0415 or fmo:C4N19_01830

8. Formamidopyrimidine Nucleoside Triphosphate Amidohydrolase (rxn03419_c), EC 3.5.4.16
   H2O + Formamidopyrimidine nucleoside triphosphate <-> 2,5-Diaminopyrimidine nucleoside triphosphate + Formate + H+  (cytosol)
   Genes: badl:BADO_0415 or fmo:C4N19_01830

9. 2,5-Diaminopyrimidine Nucleoside Triphosphate Mutase (rxn03421_c), EC 3.5.4.16
   2,5-Diaminopyrimidine nucleoside triphosphate <-> 2,5-Diamino-6-(5'-triphosphoryl-3',4'-trihydroxy-2'-oxopentyl)- amino-4-oxopyrimidine  (cytosol)
   Genes: badl:BADO_0415 or fmo:C4N19_01830

10. 2-Amino-4-Hydroxy-6-(Erythro-1,2,3-Trihydroxypropyl) Dihydropteridine Triphosphate Hydrolase (rxn03174_c), EC 3.5.4.16
   2,5-Diamino-6-(5'-triphosphoryl-3',4'-trihydroxy-2'-oxopentyl)- amino-4-oxopyrimidine -> 7,8-Dihydroneopterin 3'-triphosphate + H2O  (cytosol)
   Genes: badl:BADO_0415 or fmo:C4N19_01830

11. Molybdenum Cofactor Biosynthesis Protein 1 (rxn24829_c), EC 4.1.99.18
   H2O + GTP -> 8-amino-2,12,12-trihydroxy-4,4a,5a,6,9,10,11,11a,12,12a-decahydro-[1,3,2]dioxaphosphinino[4',5':5,6]pyrano[3,2-g]pteridine 2-oxide + PPi + H+  (cytosol)
   Genes: mtuh:I917_06110

Genes: bad:BAD_0412, badl:BADO_1139, rha:RHA1_ro06665, bad:BAD_0037, badl:BADO_0415, fmo:C4N19_01830, mtuh:I917_06110, badl:BADO_0416